Nicotinate and nicotinamide metabolism - Bradyrhizobium sp. BWC-3-1
KEGG pathway brah00760
Organism: Bradyrhizobium sp. BWC-3-1
Projected from a reference pathway through KEGG orthologs, so not all of it need apply to this organism.
Only part of this genome's gene assignments is listed here.
Class: Metabolism > Metabolism of cofactors and vitamins

## Reactions
- Iminoaspartate => Quinolinate. Quinolinate + 2 H2O + Orthophosphate <=> Iminoaspartate + Glycerone phosphate (R04292, EC 2.5.1.72). Catalysed by quinolinate synthase: nadA (RX329_33600).
- Nicotinate D-ribonucleotide <=> Nicotinate. Nicotinate D-ribonucleotide + Diphosphate + ADP + Orthophosphate <=> Nicotinate + 5-Phospho-alpha-D-ribose 1-diphosphate + ATP + H2O + H+ (R01724, EC 6.3.4.21). Catalysed by nicotinate phosphoribosyltransferase: pncB (RX329_34965).
- Nicotinate D-ribonucleotide => Nicotinate D-ribonucleoside. Nicotinate D-ribonucleotide + H2O <=> Nicotinate D-ribonucleoside + Orthophosphate (R03346, EC 3.1.3.5). Catalysed by 5'/3'-nucleotidase: surE (RX329_21815).
- Deamino-NAD+ => Nicotinate D-ribonucleotide. Deamino-NAD+ + H2O <=> AMP + Nicotinate D-ribonucleotide (R03004, EC 3.6.1.22, 3.6.1.9). Catalysed by NAD+ diphosphatase: nudC (RX329_03255); nucleoside triphosphate diphosphatase: mazG (RX329_23125).
- Nicotinamide => Nicotinate. Nicotinamide + H2O <=> Nicotinate + Ammonia (R01268, EC 3.5.1.19). Catalysed by nicotinamidase/pyrazinamidase: pncA (RX329_00795), pncA (RX329_22580).
- NAD+ => Nicotinamide D-ribonucleotide. NAD+ + H2O <=> AMP + Nicotinamide D-ribonucleotide (R00103, EC 3.6.1.22, 3.6.1.9). Catalysed by NAD+ diphosphatase: nudC; nucleoside triphosphate diphosphatase: mazG.
- Nicotinamide D-ribonucleotide => Nicotinamide-beta-riboside. Nicotinamide D-ribonucleotide + H2O <=> Nicotinamide-beta-riboside + Orthophosphate (R02323, EC 3.1.3.5). Catalysed by 5'/3'-nucleotidase: surE.
